Starch and sucrose metabolism in Mycobacterium longobardum
Subsystem of 1108812.3 (emmamglass/ProbioticsAndWomensHealth), a genome-scale metabolic model of Mycobacterium longobardum. It holds 14 reactions and 16 genes.
The model file names no subsystems; reactions are grouped by the subsystem or pathway that their identifiers have in BiGG, VMH, KEGG or MetaCyc, so a group may be only a fragment of its pathway.
The model names genes by KEGG entries, such as mfol:DXT68_14260. These are probably homologs, not this organism's own genes.

1. D-Glucoside glucohydrolase (rxn06403_c), EC 3.2.1.21
   D-Glucoside + H2O <=> D-Glucose + ROH  (cytosol)
   Genes: mfol:DXT68_14260

2. Cellobiose Glucohydrolase (rxn33580_c), EC 3.2.1.21
   CELB + H2O <=> 2 beta-D-Glucose  (cytosol)
   Genes: mfol:DXT68_14260

3. beta-D-Glucose 1-phosphate 1,6-phosphomutase (rxn01967_c), EC 5.4.2.6
   beta-D-Glucose 1-phosphate <=> beta-D-Glucose 6-phosphate  (cytosol)
   Genes: ttr:Tter_0876 or mhz:Metho_1703

4. 1,4-alpha-D-Glucan:orthophosphate alpha-D-glucosyltransferase (rxn31426_c), EC 2.4.1.1
   Amylose + Glucose-1-phosphate <=> Starch + Phosphate  (cytosol)
   Genes: mmin:MMIN_29280 or mlu:Mlut_11750

5. maltose glucohydrolase (rxn32595_c), EC 3.2.1.20
   Maltose + H2O <=> 2 ALPHA-D-GLUCOSE  (cytosol)
   Genes: dco:SAMEA4475696_1400 or mter:4434518_01328

6. R06088 (rxn28256_c), EC 3.2.1.20, 3.2.1.26, 3.2.1.48
   H2O + Sucrose <=> FRUCTOSE + ALPHA-D-GLUCOSE  (cytosol)
   Genes: dco:SAMEA4475696_1400 or mter:4434518_01328

7. Alpha,Alpha-Trehalose:Orthophosphate Beta-D-Glucosyltransferase (rxn15360_c), EC 2.4.1.64
   beta-D-Glucose 1-phosphate + ALPHA-D-GLUCOSE => Phosphate + TRHL  (cytosol)
   Genes: mjd:JDM601_3220

8. R06228 (rxn38812_c), EC 3.1.3.12
   Trehalose 6-phosphate + H2O <=> TRHL + Phosphate  (cytosol)
   Genes: mhib:MHIB_26200 or pko:PKOR_19250 or miz:BAB75_03510

9. Maltose-6'-phosphate 6-phosphoglucohydrolase (rxn15075_c), EC 3.2.1.122
   maltose-6-phosphate + H2O <=> ALPHA-D-GLUCOSE + 6-O-phosphonato-alpha-D-glucopyranose  (cytosol)
   Genes: elp:P12B_c3817

10. Alpha,Alpha-Trehalose-6-Phosphate Phosphoglucohydrolase (rxn15073_c), EC 3.2.1.122
   H2O + Trehalose 6-phosphate <=> ALPHA-D-GLUCOSE + 6-O-phosphonato-alpha-D-glucopyranose  (cytosol)
   Genes: elp:P12B_c3817

11. Udpglucose:D-Glucose-6-Phosphate 1-Alpha-D-Glucosyltransferase, Nucleus (rxn35505_c), EC 2.4.1.15
   UDP-glucose + 6-O-phosphonato-alpha-D-glucopyranose <=> UDP + Trehalose 6-phosphate  (cytosol)
   Genes: mmin:MMIN_11540

12. Hexokinase (rxn38344_c), EC 2.7.1.1, 2.7.1.4
   ATP + FRUCTOSE <=> ADP + H+ + 6-O-phosphonato-beta-D-fructofuranose  (cytosol)
   Genes: micg:GJV80_01630

13. Adenosine Diphosphate Glucose Pyrophosphorylase (rxn19776_c), EC 2.7.7.27
   ATP + Glucose-1-phosphate => ADPglucose + PPi  (cytosol)
   Genes: mter:4434518_01136

14. UDP glucuronic epimerase (rxn38824_c), EC 5.1.3.6
   UDPglucuronate <=> UDPgalacturonate  (cytosol)
   Genes: deo:CAY53_10930